Phenylalanine, tyrosine and tryptophan biosynthesis in an organism or community that the file does not name
Subsystem of MEint4252_SEED_model (joshamilton/Hamilton_acI_2017), a genome-scale metabolic model of an organism or community that the file does not name. It holds 5 reactions and 5 genes.
The model file names no subsystems; reactions are grouped by the subsystem or pathway that their identifiers have in BiGG, VMH, KEGG or MetaCyc, so a group may be only a fragment of its pathway.

1. Phosphoenolpyruvate:D-erythrose-4-phosphate (rxn01332_c0), EC 2.5.1.54
   D-Erythrose4-phosphate + H2O + Phosphoenolpyruvate → DAHP + H+ + Phosphate  (cytosol_0)
   Genes: unknown genes and MEint4252_CDS_1254

2. Prephenate hydro-lyase (decarboxylating) (rxn01000_c0), EC 4.2.1.91
   Prephenate + H+ → H2O + CO2 + Phenylpyruvate  (cytosol_0)
   Genes: MEint4252_CDS_2259

3. Chorismate pyruvate-lyase (amino-accepting) (rxn00726_c0), EC 4.1.3.27
   NH3 + Chorismate → H+ + Pyruvate + H2O + Anthranilate  (cytosol_0)
   Genes: MEint4252_CDS_1995 and unknown gene

4. Phosphoenolpyruvate:3-phosphoshikimate (rxn02476_c0), EC 2.5.1.19
   3-phosphoshikimate + Phosphoenolpyruvate ⇌ 5-O--1-Carboxyvinyl-3-phosphoshikimate + H+ + Phosphate  (cytosol_0)
   Genes: MEint4252_CDS_1715 or MEint4252_CDS_1901

5. Chorismate pyruvate-lyase (amino-accepting) (rxn00727_c0), EC 4.1.3.27
   L-Glutamine + Chorismate → H+ + Pyruvate + L-Glutamate + Anthranilate  (cytosol_0)
   Genes: MEint4252_CDS_1995 and unknown gene